One subsystem of 370_genome (pavan-kumar-s/community_modelling), a genome-scale metabolic model of an organism or community that the file does not name: 4 reactions and 2 genes.

1. AMP:diphosphate phospho-D-ribosyltransferase, EC 2.4.2.7
   PRPP + Adenine => H+ + AMP + PPi  (cytosol)
   Genes: NODE_1_835570_834992

2. GMP:diphosphate 5-phospho-alpha-D-ribosyltransferase, EC 2.4.2.22
   PRPP + Guanine => H+ + PPi + GMP  (cytosol)
   Genes: NODE_1_507183_506605 or NODE_1_835570_834992

3. 1-(5'-Phosphoribosyl)-5-amino-4-imidazolecarboxamide:pyrophosphate phosphoribosyltransferase, EC 2.4.2.7
   PRPP + 5-Amino-4-imidazolecarboxyamide => H+ + PPi + AICAR  (cytosol)
   Genes: NODE_1_835570_834992

4. adenine phosphoribosyltransferase, EC 2.4.2.7
   H+ + PPi + AICAR <=> PRPP + C04051  (cytosol)
   Genes: NODE_1_835570_834992

Subsystem: glyphosate degradation III